One subsystem of model (BioSystemsUM/merlinv4_paper), a genome-scale metabolic model of Toxoplasma gondii ME49: 4 reactions and 4 genes.
The model file names no subsystems; reactions are grouped by the subsystem or pathway that their identifiers have in BiGG, VMH, KEGG or MetaCyc, so a group may be only a fragment of its pathway.

1. Hydrogencyanide+Mercaptopyruvate=>H++Pyruvate+Thiocyanate, EC 2.8.1.2
   Hydrogen cyanide_CHN + Mercaptopyruvate_C3H3O3S → Thiocyanate_CNS + H+_H + Pyruvate_C3H3O3  (4)
   Genes: TGME49_305910

2. H++Nicotinamideadeninedinucleotide-reduced+Mercaptopyruvate<=>3-Mercaptolactate+Nicotinamideadeninedinucleotide, EC 1.1.1.27
   Mercaptopyruvate_C3H3O3S + Nicotinamide adenine dinucleotide - reduced_C21H27N7O14P2 + H+_H ⇌ Nicotinamide adenine dinucleotide_C21H26N7O14P2 + 3-Mercaptolactate_C3H5O3S  (4)
   Genes: LDH1 [TGME49_232350] and LDH2 [TGME49_291040]

3. 3-Sulfino-L-alanine+H++2-Oxoglutarate<=>L-Glutamate+3-Sulfinopyruvate, EC 2.6.1.1
   H+_H + 2-Oxoglutarate_C5H4O5 + 3-Sulfino-L-alanine_C3H5NO4S ⇌ 3-Sulfinopyruvate_C3H2O5S + L-Glutamate_C5H8NO4  (4)
   Genes: TGME49_248600

4. L-Cysteate+2-Oxoglutarate<=>L-Glutamate+3-Sulfopyruvate, EC 2.6.1.1
   L-Cysteate_C3H6NO5S + 2-Oxoglutarate_C5H4O5 ⇌ 3-Sulfopyruvate_C3H2O6S + L-Glutamate_C5H8NO4  (4)
   Genes: TGME49_248600

Subsystem: Cysteine Metabolism